One subsystem of AGORA2 Streptococcus agalactiae CCUG 49072, a genome-scale metabolic model of Streptococcus agalactiae CCUG 49072, version 2.01: 7 reactions and 14 genes.

reaction | equation | compartment | EC | gene rule | PMID
(2E,6E)-farnesyl-diphosphate diphosphate-lyase(alpha-farnesene-forming) | Farnesyl diphosphate <=> alpha-Farnesene + Diphosphate | cytosol | - | WP_001269902.1 or SAG0077_RS118615 | -
Hydroxymethylglutaryl CoA reductase (ir) | 2 proton + Hydroxymethylglutaryl-CoA + 2 Nicotinamide adenine dinucleotide - reduced => Coenzyme A + (R)-mevalonate + 2 Nicotinamide adenine dinucleotide | cytosol | 1.1.1.88 | SAG0077_RS113650 | -
Mevalonate Kinase (ATP) Cytosol | ATP + (R)-mevalonate => (R)-5-phosphonatomevalonate(3-) + ADP + proton | cytosol | - | (SAG0077_RS113605 or WP_000659719.1) or (SAG0077_RS117210 or scrK [WP_000164274.1]) | -
Phosphomevalonate Kinase, Cytosol | (R)-5-phosphonatomevalonate(3-) + ATP => (R)-5-Diphosphomevalonate + ADP | cytosol | - | WP_000241520.1 or SAG0077_RS113615 | -
Diphosphomevalonate Decarboxylase, Cytosol | (R)-5-Diphosphomevalonate + ATP => ADP + Carbon dioxide + Isopentenyl diphosphate + hydrogenphosphate | cytosol | - | WP_000348826.1 or SAG0077_RS113610 | -
Isopentenyl-Diphosphate D-Isomerase | Isopentenyl diphosphate <=> Dimethylallyl diphosphate | cytosol | 5.3.3.2 | SAG0077_RS113620 | -
Hydroxymethylglutaryl CoA synthase | Coenzyme A + proton + Hydroxymethylglutaryl-CoA <=> Acetoacetyl-CoA + Acetyl-CoA + Water | cytosol | 2.3.3.10 | WP_001244949.1 or SAG0077_RS113655 | -

Subsystem: Squalene and cholesterol synthesis